One subsystem of AGORA 1.03 Ruminococcus gauvreauii DSM 19829, a genome-scale metabolic model of Ruminococcus gauvreauii DSM 19829: 4 reactions and 3 genes.

1. Adenine Phosphoribosyltransferase, EC 2.4.2.7, 2.4.2.8
   Adenine + 5-Phospho-alpha-D-ribose 1-diphosphate -> AMP + Diphosphate  (cytosol)
   Genes: g.207264.CDS.1755

2. Guanine Phosphoribosyltransferase, EC 2.4.2.22, 2.4.2.7, 2.4.2.8
   Guanine + 5-Phospho-alpha-D-ribose 1-diphosphate -> GMP + Diphosphate  (cytosol)
   Genes: g.207264.CDS.1340

3. Hypoxanthine Phosphoribosyltransferase (Hypoxanthine), EC 2.4.2.8
   Hypoxanthine + 5-Phospho-alpha-D-ribose 1-diphosphate -> IMP + Diphosphate  (cytosol)
   Genes: g.207264.CDS.1340

4. uracil phosphoribosyltransferase, EC 2.4.2.9
   5-Phospho-alpha-D-ribose 1-diphosphate + uracil -> Diphosphate + UMP  (cytosol)
   Genes: g.207264.CDS.1694 and unknown gene

Genes: g.207264.CDS.1755, g.207264.CDS.1340, g.207264.CDS.1694

Subsystem: Nucleotide salvage pathway